One subsystem of Model Exported from COBRA Toolbox (duartetorreserick/Genome-scale_metabolic_reconstruction), a genome-scale metabolic model of an organism or community that the file does not name: 4 reactions and 3 genes.
The model file names no subsystems; reactions are grouped by the subsystem or pathway that their identifiers have in BiGG, VMH, KEGG or MetaCyc, so a group may be only a fragment of its pathway.

1. NADP+:ferredoxin oxidoreductase, EC 1.18.1.2
   H+ + NADP+ + 2 a reduced ferredoxin [iron-sulfur] cluster <-> NADPH + 2 an oxidized ferredoxin [iron-sulfur] cluster  (cytosol)
   Genes: G_PHVUL.003G263200 [PHVUL.003G263200] or G_PHVUL.006G128400 [PHVUL.006G128400] or G_PHVUL.002G108000 [PHVUL.002G108000]

2. RXN-15479
   an oxidized ferredoxin [iron-sulfur] cluster + hn + RedPlastocyanins -> a reduced ferredoxin [iron-sulfur] cluster + OxiPlastocyanins  (cytosol)

3. H2O:plastoquinone reductase (light-dependent)
   4 H+ [cytosol] + 2 H2O [cytosol] + 4 hn [cytosol] + 2 Plastoquinone A [extracellular space] -> oxygen [cytosol] + 4 H+ [extracellular space] + 2 PLASTOQUINOL_e [extracellular space]

4. cytochrome b6/ complex
   2 H+ [cytosol] + PLASTOQUINOL_e [extracellular space] + 2 OxiPlastocyanins [extracellular space] -> 4 H+ [extracellular space] + Plastoquinone A [extracellular space] + 2 RedPlastocyanins [extracellular space]

Subsystem: oxygenic photosynthesis